Organism: Bacteroides xylanisolvens SD CC 1b
Category: Metabolite Pathway / Metabolic
Propagated by homology from SMP0001758

Description:
Phospholipids are membrane components in E. coli. The major phospholipids of E. coli are phosphatidylethanolamine, phosphatidylglycerol, and cardiolipin. All phospholipids contain sn-glycerol-3-phosphate esterified with fatty acids at the sn-1 and sn-2 positions. The reaction starts from a glycerone phosphate (dihydroxyacetone phosphate) produced in glycolysis. The glycerone phosphate is transformed into an sn-glycerol 3-phosphate (glycerol 3 phosphate) by NADPH-driven glycerol-3-phosphate dehydrogenase. sn-Glycerol 3-phosphate is transformed to a 1-acyl-sn-glycerol 3-phosphate (lysophosphatidic acid). This can be achieved by an sn-glycerol-3-phosphate acyltransferase that interacts either with a long-chain acyl-CoA or with an acyl-[acp]. The 1-acyl-sn-glycerol 3-phosphate is transformed into a 1,2-diacyl-sn-glycerol 3-phosphate (phosphatidic acid) through a 1-acylglycerol-3-phosphate O-acyltransferase. This compound is then converted into a CPD-diacylglycerol through a CTP phosphatidate cytididyltransferase. CPD-diacylglycerol can be transformed either into an L-1-phosphatidylserine or an L-1-phosphatidylglycerol-phosphate through a phosphatidylserine synthase or a phosphatidylglycerophosphate synthase, respectively. The L-1-phosphatidylserine transforms into L-1-phosphatidylethanolamine through a phosphatidylserine decarboxylase. On the other hand, L-1-phosphatidylglycerol-phosphate gets transformed into an L-1-phosphatidyl-glycerol through a phosphatidylglycerophosphatase. These 2 products combine to produce a cardiolipin and an ethanolamine. The L-1 phosphatidyl-glycerol can also interact with cardiolipin synthase resulting in a glycerol and a cardiolipin.

Pathway: Phospholipid Biosynthesis CL(10:0/10:0/10:0/10:0) (SMP0551836)